v4.1.2 (Halion1/dFBA-Y.lipo): Phosphatidylinositol signaling system
Organism: Yarrowia lipolytica
25 reactions and 8 genes.

- 4-diphospho-1D-myo-inositol pentakisphosphate + ATP + 2 H+ => 4,5-bis(diphospho)-1D-myo-inositol tetrakisphosphate + ADP + H2O in the cytoplasm. 4PP-IP5 pyrophosphorylation to 4,5-PP2-IP4 (EC 2.7.4.21), encoded by YALI0F14025g. PMID 17412958. Reaction included due to orthology with S. cerevisiae gene, added by getModelFromHomology
- ATP + H+ + myo-inositol hexakisphosphate => 5-diphospho-1D-myo-inositol pentakisphosphate + ADP in the cytoplasm. 5-diphosphoinositol-1,2,3,4,6-pentakisphosphate synthase (EC 2.7.4.21), encoded by YALI0F14025g. PMID 11956213. Reaction included due to orthology with S. cerevisiae gene, added by getModelFromHomology
- 6-diphospho-1D-myo-inositol pentakisphosphate + ATP + 2 H+ => 5,6-bis(diphospho)-1D-myo-inositol tetrakisphosphate + ADP + H2O in the cytoplasm. 6PP-IP5 pyrophosphorylation to 5,6-PP2-IP4 (EC 2.7.4.21), encoded by YALI0F14025g. PMID 17412958. Reaction included due to orthology with S. cerevisiae gene, added by getModelFromHomology
- ATP + 5 H+ + myo-inositol 1,3,4,5,6-pentakisphosphate + 2 phosphate => 5,6-bis(diphospho)-1D-myo-inositol tetrakisphosphate + ADP + 2 H2O in the cytoplasm. diphosphoinositol-1,3,4,6-tetrakisphosphate synthase (EC 2.7.4.21), encoded by YALI0F14025g. PMID 11956213. Reaction included due to orthology with S. cerevisiae gene, added by getModelFromHomology
- 1D-myo-inositol 1-phosphate + H2O => myo-inositol + phosphate in the cytoplasm. myo-inositol 1-phosphatase (EC 3.1.3.25), encoded by YALI0D04378g. PMID 10844654. Reaction included due to orthology and bidirectional BLAST with S. cerevisiae gene, added by getModelFromHomology
- H2O + 1-phosphatidyl-1D-myo-inositol 4,5-bisphosphate => H+ + 1D-myo-inositol 1,4,5-trisphosphate + diglyceride in the cytoplasm. PI 4,5-P2 phospholipase C (EC 3.1.4.11), encoded by YALI0C04180g. PMID 17382260. Reaction included due to bidirectional BLAST with S. cerevisiae gene, collapsed lipid metabolism
- H2O + 1-phosphatidyl-1D-myo-inositol 4,5-bisphosphate => 1D-myo-inositol 1,4,5-trisphosphate + H+ + diglyceride in the nucleus. PI 4,5-P2 phospholipase C (EC 3.1.4.11), encoded by YALI0C04180g. PMID 17382260. Reaction included due to bidirectional BLAST with S. cerevisiae gene, collapsed lipid metabolism
- 1D-myo-inositol 1,4,5-trisphosphate + ATP + H+ => 1D-myo-inositol 1,4,5,6-tetrakisphosphate + ADP in the nucleus. inositol-1,4,5-triphosphate 6-kinase, nucleus (EC 2.7.1.151), encoded by YALI0B11286g. PMID 11956213. Reaction included due to orthology with S. cerevisiae gene, added by getModelFromHomology
- 1D-myo-inositol 1,4,5,6-tetrakisphosphate + ATP + H+ => ADP + myo-inositol 1,3,4,5,6-pentakisphosphate in the nucleus. inositol-1,4,5,6- tetrakisphosphate 3-kinase, nucleus (EC 2.7.1.151), encoded by YALI0B11286g. PMID 11956213. Reaction included due to orthology with S. cerevisiae gene, added by getModelFromHomology
- ATP + H+ + myo-inositol 1,3,4,5,6-pentakisphosphate => ADP + myo-inositol hexakisphosphate in the nucleus. inositol-1,3,4,5,6-pentakisphosphate 2-kinase (EC 2.7.1.158), encoded by YALI0E07161g. PMID 10960485. Reaction curated in iYali4.0
- 1D-myo-inositol 1,4,5-trisphosphate + ATP + H+ => 1D-myo-inositol 1,3,4,5-tetrakisphosphate + ADP in the nucleus. inositol-1,4,5-trisphosphate 3-kinase, nucleus (EC 2.7.1.151), encoded by YALI0B11286g. PMID 11956213. Reaction included due to orthology with S. cerevisiae gene, added by getModelFromHomology
- 1D-myo-inositol 1,3,4,5-tetrakisphosphate + ATP + H+ => ADP + myo-inositol 1,3,4,5,6-pentakisphosphate in the nucleus. inositol-1,3,4,5-triphosphate 6-kinase, nucleus (EC 2.7.1.151), encoded by YALI0B11286g. PMID 11956213. Reaction included due to orthology with S. cerevisiae gene, added by getModelFromHomology
- H2O + 1-phosphatidyl-1D-myo-inositol 3-phosphate => phosphate + 1-phosphatidyl-1D-myo-inositol in the endoplasmic reticulum membrane. PI 3-P phosphatase (EC 3.1.3.-), encoded by YALI0D05995g. PMID 22345606. Reaction included due to bidirectional BLAST with S. cerevisiae gene, collapsed lipid metabolism
- H2O + 1-phosphatidyl-1D-myo-inositol 3-phosphate => phosphate + 1-phosphatidyl-1D-myo-inositol in the Golgi membrane. PI 3-P phosphatase (EC 3.1.3.-), encoded by YALI0D05995g. PMID 22345606. Reaction included due to bidirectional BLAST with S. cerevisiae gene, collapsed lipid metabolism
- H2O + 1-phosphatidyl-1D-myo-inositol 4-phosphate => phosphate + 1-phosphatidyl-1D-myo-inositol in the Golgi membrane. PI 4-P phosphatase (EC 3.1.3.-), encoded by YALI0D05995g. PMID 22345606. Reaction included due to bidirectional BLAST with S. cerevisiae gene, collapsed lipid metabolism
- H2O + 1-phosphatidyl-1D-myo-inositol 3,5-bisphosphate => phosphate + 1-phosphatidyl-1D-myo-inositol 3-phosphate in the cell envelope. PI 3,5-P2 phosphatase (EC 3.1.3.-, 3.1.3.36), encoded by YALI0D06413g. PMID 22345606. Reaction included due to bidirectional BLAST with S. cerevisiae gene, collapsed lipid metabolism
- H2O + 1-phosphatidyl-1D-myo-inositol 3-phosphate => phosphate + 1-phosphatidyl-1D-myo-inositol in the cell envelope. PI 3-P phosphatase (EC 3.1.3.-, 3.1.3.36), encoded by YALI0D06413g. PMID 22345606. Reaction included due to bidirectional BLAST with S. cerevisiae gene, collapsed lipid metabolism
- H2O + 1-phosphatidyl-1D-myo-inositol 3,5-bisphosphate => phosphate + 1-phosphatidyl-1D-myo-inositol 3-phosphate in the cytoplasm. PI 3,5-P2 phosphatase (EC 3.1.3.-, 3.1.3.36), encoded by YALI0D06413g. PMID 22345606. Reaction included due to bidirectional BLAST with S. cerevisiae gene, collapsed lipid metabolism
- H2O + 1-phosphatidyl-1D-myo-inositol 3-phosphate => phosphate + 1-phosphatidyl-1D-myo-inositol in the cytoplasm. PI 3-P phosphatase (EC 3.1.3.-, 3.1.3.36, 3.1.3.64), encoded by YALI0D06413g. PMID 22345606. Reaction included due to bidirectional BLAST with S. cerevisiae gene, collapsed lipid metabolism
- H2O + 1-phosphatidyl-1D-myo-inositol 4,5-bisphosphate => phosphate + 1-phosphatidyl-1D-myo-inositol 4-phosphate in the cell envelope. PI 4,5-P2 phosphatase (EC 3.1.3.-, 3.1.3.36), encoded by YALI0D06413g. PMID 22345606. Reaction included due to bidirectional BLAST with S. cerevisiae gene, collapsed lipid metabolism
- H2O + 1-phosphatidyl-1D-myo-inositol 4-phosphate => phosphate + 1-phosphatidyl-1D-myo-inositol in the cell envelope. PI 4-P phosphatase (EC 3.1.3.-, 3.1.3.36), encoded by YALI0D06413g. PMID 22345606. Reaction included due to bidirectional BLAST with S. cerevisiae gene, collapsed lipid metabolism
- H2O + 1-phosphatidyl-1D-myo-inositol 4,5-bisphosphate => phosphate + 1-phosphatidyl-1D-myo-inositol 4-phosphate in the cytoplasm. PI 4,5-P2 phosphatase (EC 3.1.3.-, 3.1.3.36), encoded by YALI0D06413g. PMID 22345606. Reaction included due to bidirectional BLAST with S. cerevisiae gene, collapsed lipid metabolism
- H2O + 1-phosphatidyl-1D-myo-inositol 4-phosphate => phosphate + 1-phosphatidyl-1D-myo-inositol in the cytoplasm. PI 4-P phosphatase (EC 3.1.3.-, 3.1.3.36), encoded by YALI0D06413g. PMID 22345606. Reaction included due to bidirectional BLAST with S. cerevisiae gene, collapsed lipid metabolism
- H2O + 1-phosphatidyl-1D-myo-inositol 4,5-bisphosphate => phosphate + 1-phosphatidyl-1D-myo-inositol 4-phosphate in the endoplasmic reticulum membrane. PI 4,5-P2 phosphatase (EC 3.1.3.36), encoded by YALI0F12177g. PMID 22345606. Reaction included due to bidirectional BLAST with S. cerevisiae gene, collapsed lipid metabolism
- H2O + 1-phosphatidyl-1D-myo-inositol 4-phosphate => phosphate + 1-phosphatidyl-1D-myo-inositol in the endoplasmic reticulum membrane. PI 4-P phosphatase (EC 3.1.3.-), encoded by YALI0D05995g. PMID 22345606. Reaction included due to bidirectional BLAST with S. cerevisiae gene, collapsed lipid metabolism

Genes: YALI0F14025g, YALI0E07161g, YALI0B11286g, YALI0D04378g, YALI0C04180g, YALI0D06413g, YALI0D05995g, YALI0F12177g